Nucleotide Metabolism in Escherichia coli (genome 562.47714)
Subsystem of BiGGr 562_47714, a genome-scale metabolic model of Escherichia coli (genome 562.47714). It holds 9 reactions and 9 genes.
The model file names no subsystems; reactions are grouped by the subsystem or pathway that their identifiers have in BiGG, VMH, KEGG or MetaCyc, so a group may be only a fragment of its pathway.

1. cytidine kinase (GTP)
   cytidine + GTP(4-) => cytidine 5'-monophosphate(2-) + GDP(3-) + hydron  (cytosol)
   Genes: IGPJAEPD_02216
   Rhea 28162

2. deoxyuridine phosphorylase
   2'-deoxyuridine + phosphate <=> 2-deoxy-alpha-D-ribose 1-phosphate(2-) + uracil  (cytosol)
   Genes: IGPJAEPD_04554 or IGPJAEPD_04556
   Rhea 22824

3. purine-nucleoside phosphorylase (Deoxyadenosine)
   2'-deoxyadenosine + phosphate <=> 2-deoxy-alpha-D-ribose 1-phosphate(2-) + adenine  (cytosol)
   Genes: IGPJAEPD_04556
   Rhea 27742

4. uridine kinase (ATP:Uridine)
   ATP(4-) + uridine => ADP(3-) + hydron + uridine 5'-monophosphate(2-)  (cytosol)
   Genes: IGPJAEPD_02216
   Rhea 16825

5. Nucleoside triphosphate pyrophosphorylase (gtp)
   GTP(4-) + H2O => guanosine 5'-monophosphate(2-) + hydron + diphosphate(3-)  (cytosol)
   Genes: IGPJAEPD_00095 or IGPJAEPD_02934
   Rhea 29391

6. ADPribose diphosphatase
   ADP-D-ribose(2-) + H2O => adenosine 5'-monophosphate(2-) + 2 hydron + D-ribofuranose 5-phosphate(2-)  (cytosol)
   Genes: IGPJAEPD_03544 or IGPJAEPD_03184
   Rhea 10412

7. Nucleoside triphosphate pyrophosphorylase (itp)
   H2O + ITP(4-) => hydron + IMP(2-) + diphosphate(3-)  (cytosol)
   Genes: IGPJAEPD_03107
   Rhea 29399

8. Nucleoside triphosphate pyrophosphorylase (xtp)
   H2O + XTP(4-) => hydron + diphosphate(3-) + 5'-xanthylate(2-)  (cytosol)
   Genes: IGPJAEPD_03107
   Rhea 28610

9. pyridoxamine kinase
   ATP(4-) + pyridoxaminium(1+) => ADP(3-) + hydron + pyridoxamine 5'-phosphate(1-)  (cytosol)
   Genes: IGPJAEPD_02574
   Rhea 25104